One subsystem of 1163743.3 (emmamglass/PATHGENN), a genome-scale metabolic model of Helicobacter pylori HUP-B14: 11 reactions and 11 genes.
The model file names no subsystems; reactions are grouped by the subsystem or pathway that their identifiers have in BiGG, VMH, KEGG or MetaCyc, so a group may be only a fragment of its pathway.
The model names genes by KEGG entries, such as hcn:HPB14_06920. These are probably homologs, not this organism's own genes.

reaction | equation | compartment | EC | gene rule | PMID
Cdp-Me Kinase | 4--cytidine5-diphospho-2-C-methyl-D-erythritol + ATP <=> 2-phospho-4--cytidine5-diphospho-2-C-methyl-D-erythritol + ADP + H+ | cytosol | 2.7.1.148 | hcn:HPB14_06920 | -
CAAX protease | S-Farnesyl protein + H2O <=> Peptide + Protein C-terminal S-farnesyl-L-cysteine | cytosol | 3.4.22.-, 3.4.24.84 | cgeo:CGEO_1271 or hcn:HPB14_05000 | -
2-C-methyl-D-erythritol 2,4-cyclodiphosphate synthase | 2-C-methyl-D-erythritol2-4-cyclodiphosphate + CMP => 2-phospho-4--cytidine5-diphospho-2-C-methyl-D-erythritol | cytosol | 4.6.1.12 | hcn:HPB14_02085 | -
1-Deoxy-D-xylulose-5-phosphate isomeroreductase | NADP + 2-C-methyl-D-erythritol4-phosphate <=> NADPH + H+ + 1-deoxy-D-xylulose5-phosphate | cytosol | 1.1.1.267 | hcn:HPB14_01050 | -
(E)-4-hydroxy-3-methylbut-2-en-1-yl-diphosphate:oxidized ferredoxin | 2 H+ + 2-C-methyl-D-erythritol2-4-cyclodiphosphate + 2 Reducedferredoxin <=> H2O + 1-Hydroxy-2-methyl-2-butenyl 4-diphosphate + 2 Oxidizedferredoxin | cytosol | 1.17.7.1 | hcn:HPB14_03545 | -
(E)-4-hydroxy-3-methylbut-2-en-1-yl diphosphate reductase | 1-Hydroxy-2-methyl-2-butenyl 4-diphosphate + NADH + H+ => DMAPP + H2O + NAD | cytosol | 1.17.1.2 | piv:NCTC13079_00754 or hpy:HP0400 | -
(2E,6E)-farnesyl diphosphate synthetase | Isopentenyldiphosphate + DMAPP => PPi + H+ + Geranyldiphosphate | cytosol | 2.5.1.1 | hcn:HPB14_04520 | -
(2E,6E)-farnesyl diphosphate synthase | Geranyldiphosphate + Isopentenyldiphosphate => Farnesyldiphosphate + PPi + H+ | cytosol | 2.5.1.10 | hcn:HPB14_04520 | -
(2E,6E)-Farnesyl-Diphosphate:Isopentenyl-Diphosphate Farnesyltranstransferase (Adding 5 Isopentenyl Units) | 5 Isopentenyldiphosphate + Farnesyldiphosphate => 5 PPi + 5 H+ + Farnesylfarnesylgeraniol | cytosol | 2.5.1.90 | hcn:HPB14_01185 | -
(E)-4-hydroxy-3-methylbut-2-en-1-yl diphosphate reductase | NADPH + H+ + 1-Hydroxy-2-methyl-2-butenyl 4-diphosphate => Isopentenyldiphosphate + H2O + NADP | cytosol | 1.17.1.2 | piv:NCTC13079_00754 or hpy:HP0400 | -
Di-Trans,Poly-Cis-Decaprenyl-Diphosphate:Isopentenyl-Diphosphate | trans,trans,cis-Geranylgeranyl diphosphate + 7 Isopentenyldiphosphate => 7 PPi + 7 H+ + Bactoprenyl diphosphate | cytosol | 2.5.1.31 | hcn:HPB14_05780 | -

Genes: piv:NCTC13079_00754, hpy:HP0400, hcn:HPB14_06920, cgeo:CGEO_1271, hcn:HPB14_05000, hcn:HPB14_02085, hcn:HPB14_01050, hcn:HPB14_05780, hcn:HPB14_04520, hcn:HPB14_01185, hcn:HPB14_03545

Subsystem: Terpenoid backbone biosynthesis